Peptide metabolism in Neisseria subflava NJ9703
Subsystem of AGORA 1.03 Neisseria subflava NJ9703, a genome-scale metabolic model of Neisseria subflava NJ9703. It holds 18 reactions and 3 genes.

- L-alanyl-L-aspartate + H2O ⇌ L-alanine + L-aspartate(1-) in the cytosol. Hydrolysis of L-alanyl-L-aspartate, encoded by g.2187.peg.772 or g.2187.peg.1884 or g.2187.peg.1506.
- L-alanyl-L-glutamine + H2O ⇌ L-alanine + L-glutamine in the cytosol. Hydrolysis of L-alanyl-L-glutamine, encoded by g.2187.peg.772 or g.2187.peg.1884 or g.2187.peg.1506.
- L-alanyl-L-glutamate + H2O ⇌ L-alanine + L-glutamate(1-) in the cytosol. Hydrolysis of L-alanyl-L-glutamate, encoded by g.2187.peg.772 or g.2187.peg.1884 or g.2187.peg.1506.
- L-alanylglycine + H2O ⇌ L-alanine + Glycine in the cytosol. Hydrolysis of L-alanylglycine, encoded by g.2187.peg.772 or g.2187.peg.1884 or g.2187.peg.1506.
- L-alanyl-L-histidine + H2O ⇌ L-alanine + L-histidine in the cytosol. Hydrolysis of L-alanyl-L-histidine, encoded by g.2187.peg.772 or g.2187.peg.1884 or g.2187.peg.1506.
- L-alanyl-L-leucine + H2O ⇌ L-alanine + L-leucine in the cytosol. Hydrolysis of L-alanyl-L-leucine, encoded by g.2187.peg.772 or g.2187.peg.1884 or g.2187.peg.1506.
- L-alanyl-L-threonine + H2O ⇌ L-alanine + L-threonine in the cytosol. Hydrolysis of L-alanyl-L-threonine, encoded by g.2187.peg.772 or g.2187.peg.1884 or g.2187.peg.1506.
- H2O + L-methionyl-L-alanine ⇌ L-alanine + L-methionine in the cytosol. Hydrolysis of L-methionyl-L-alanine, encoded by g.2187.peg.772 or g.2187.peg.1884 or g.2187.peg.1506.
- Glycyl-L-methionine + H2O ⇌ Glycine + L-methionine in the cytosol. Hydrolysis of Glycyl-L-methionine, encoded by g.2187.peg.772 or g.2187.peg.1884 or g.2187.peg.1506.
- Glycyl-L-asparagine + H2O ⇌ L-asparagine + Glycine in the cytosol. Hydrolysis of Glycyl-L-asparagine, encoded by g.2187.peg.772 or g.2187.peg.1884 or g.2187.peg.1506.
- Glycyl-L-aspartate + H2O ⇌ L-aspartate(1-) + Glycine in the cytosol. Hydrolysis of Glycyl-L-aspartate, encoded by g.2187.peg.772 or g.2187.peg.1884 or g.2187.peg.1506.
- Glycyl-L-glutamine + H2O ⇌ L-glutamine + Glycine in the cytosol. Hydrolysis of Glycyl-L-glutamine, encoded by g.2187.peg.772 or g.2187.peg.1884 or g.2187.peg.1506.
- Glycyl-L-glutamate + H2O ⇌ L-glutamate(1-) + Glycine in the cytosol. Hydrolysis of Glycyl-L-glutamate, encoded by g.2187.peg.772 or g.2187.peg.1884 or g.2187.peg.1506.
- Glycylleucine + H2O ⇌ Glycine + L-leucine in the cytosol. Hydrolysis of Glycylleucine (EC 3.4.11.2), encoded by g.2187.peg.772 or g.2187.peg.1884 or g.2187.peg.1506.
- Glycylphenylalanine + H2O ⇌ Glycine + L-phenylalanine in the cytosol. Hydrolysis of Glycylphenylalanine (EC 3.4.11.2, 3.4.13), encoded by g.2187.peg.772 or g.2187.peg.1884 or g.2187.peg.1506.
- Glycylproline + H2O ⇌ Glycine + L-proline in the cytosol. Hydrolysis of Prolylglycine (EC 3.4.13.18), encoded by g.2187.peg.772 or g.2187.peg.1884 or g.2187.peg.1506.
- Glycyl-L-tyrosine + H2O ⇌ Glycine + L-tyrosine in the cytosol. Hydrolysis of Glycyl-L-tyrosine, encoded by g.2187.peg.772 or g.2187.peg.1884 or g.2187.peg.1506.
- Gly-Cys + H2O → L-cysteine + Glycine in the cytosol. Gly-Cys aminopeptidase, encoded by g.2187.peg.772 or g.2187.peg.1884 or g.2187.peg.1506.

Genes: g.2187.peg.772, g.2187.peg.1884, g.2187.peg.1506